One subsystem of I48 (AGStecher/OMM12-Resource), a genome-scale metabolic model of Bacteroides caecimuris: 7 reactions and 4 genes.

- ATP + CoA + Acetate -> H+ + AMP + PPi + Acetyl-CoA in the cytosol. Acetate:CoA ligase (AMP-forming) (EC 6.2.1.1), encoded by QQR18871_1. KEGG R00235; MetaNetX MNXR95413.
- ATP + Acetate -> PPi + Acetyl adenylate in the cytosol. ATP:acetate adenylyltransferase (EC 6.2.1.1), encoded by QQR18871_1. KEGG R00316; MetaNetX MNXR105307.
- CoA + Acetyl adenylate -> H+ + AMP + Acetyl-CoA in the cytosol. acetyl adenylate:CoA acetyltransferase (EC 6.2.1.1), encoded by QQR18871_1. KEGG R00236; MetaNetX MNXR105304.
- 2-Oxoglutarate + L-Leucine <-> L-Glutamate + 4MOP in the cytosol. L-Leucine:2-oxoglutarate aminotransferase (EC 2.6.1.42), encoded by QQR18763_1. KEGG R01090; MetaNetX MNXR96229.
- 2-Oxoglutarate + L-Valine <-> L-Glutamate + 3-Methyl-2-oxobutanoate in the cytosol. L-Valine:2-oxoglutarate aminotransferase (EC 2.6.1.42), encoded by QQR18763_1. KEGG R01214; MetaNetX MNXR96230.
- 2-Oxoglutarate + L-Isoleucine <-> L-Glutamate + 3MOP in the cytosol. L-Isoleucine:2-oxoglutarate aminotransferase (EC 2.6.1.42), encoded by QQR18763_1. KEGG R02199; MetaNetX MNXR96228.
- CoA + 2-Oxobutyrate + 2 Oxidizedferredoxin -> CO2 + H+ + Propionyl-CoA + 2 Reducedferredoxin in the cytosol. 2-oxobutanoate:ferredoxin 2-oxidoreductase (CoA-propionylating) (EC 1.2.7.7), encoded by QQR17875_1 and QQR17878_1.

Genes: QQR18871_1, QQR18763_1, QQR17875_1, QQR17878_1

Subsystem: L-isoleucine biosynthesis V